One subsystem of AGORA2 Leuconostoc citreum KM20, a genome-scale metabolic model of Leuconostoc citreum KM20, version 2.01: 16 reactions and 14 genes.
Reactions are grouped by the subsystem they have in other AGORA2 strains.

1. 5-deoxyadenosine nuclosidase
   5-Deoxyadenosine + H2O => 5-deoxyribose + Adenine  (cytoplasm)

2. acetylornithine transaminase, EC 2.6.1.11
   N(2)-acetyl-L-ornithine + 2-Oxoglutarate <=> 2-acetamido-5-oxopentanoate + L-glutamate  (cytoplasm)
   Genes: LCK_RS08665

3. glutamate 5-kinase, EC 2.7.2.11
   ATP + L-glutamate => ADP + L-Glutamate 5-phosphate  (cytoplasm)
   Genes: LCK_RS01520

4. Glutamate-5-semialdehyde dehydrogenase, reversible, EC 1.2.1.41
   L-Glutamate 5-phosphate + H+ + NADPH <=> L-Glutamate 5-semialdehyde + NADP+ + phosphate  (cytoplasm)
   Genes: LCK_RS01525

5. ornithine transacetylase, EC 2.3.1.35
   N(2)-acetyl-L-ornithine + L-glutamate <=> N-acetyl-L-glutamate(2-) + Ornithine  (cytoplasm)
   Genes: LCK_RS08655

6. acetylglutamate kinase, EC 2.7.2.8
   N-acetyl-L-glutamate(2-) + ATP => N-acetyl-L-gamma-glutamyl phosphate(3-) + ADP  (cytoplasm)
   Genes: LCK_RS08660

7. amidase, EC 3.5.1.4
   4-Guanidinobutanamide + H2O => 4-Guanidinobutanoate + Ammonium  (cytoplasm)
   Genes: LCK_RS08855

8. amidase, EC 3.5.1.4
   H2O + 2-Phenylacetamide => Ammonium + phenylacetate  (cytoplasm)
   Genes: LCK_RS08855

9. amidase, EC 3.5.1.4
   Acetamide + H2O => Acetate + Ammonium  (cytoplasm)
   Genes: LCK_RS08855

10. amidase, EC 3.5.1.4
   Acrylamide + H2O => acrylate + Ammonium  (cytoplasm)
   Genes: LCK_RS08855

11. L-Erythro-4-Hydroxyglutamate:2-Oxoglutarate Aminotransferase, EC 2.6.1.1
   2-Oxoglutarate + erythro-4-hydroxy-L-glutamate(1-) => 4-hydroxy-2-oxoglutarate(2-) + L-glutamate  (cytoplasm)
   Genes: LCK_RS03390 or LCK_RS03365 or LCK_RS03815 or LCK_RS05610 or LCK_RS01135

12. methylthioadenosine nucleosidase, EC 3.2.2.16
   5-Methylthioadenosine + H2O => 5-Methylthio-D-ribose + Adenine  (cytoplasm)
   Genes: LCK_RS05790 and LCK_RS05790

13. L-ProlineNADP+ 5-oxidoreductase, EC 1.5.1.2
   NADP+ + L-proline <=> 1-Pyrroline-5-carboxylate + 2 H+ + NADPH  (cytoplasm)
   Genes: LCK_RS07685

14. L-ProlineNAD+ 5-Oxidoreductase, EC 1.5.1.2, 1.5.99.8
   NAD+ + L-proline => 1-Pyrroline-5-carboxylate + 2 H+ + NADH  (cytoplasm)
   Genes: LCK_RS07685

15. Spermidine acetyltransferase, EC 2.3.1.57
   Acetyl-CoA + Spermidine => N(1)-acetylspermidinium(2+) + CoA + H+  (cytoplasm)
   Genes: LCK_RS06770

16. Spermidine acetyltransferase (N8), EC 2.3.1.57, 2.6.1.29
   Acetyl-CoA + Spermidine => CoA + H+ + N(8)-acetylspermidinium(2+)  (cytoplasm)
   Genes: LCK_RS06770

Genes: LCK_RS08660, LCK_RS08665, LCK_RS08855, LCK_RS03390, LCK_RS03365, LCK_RS03815, LCK_RS05610, LCK_RS01135, LCK_RS01525, LCK_RS01520, LCK_RS05790, LCK_RS08655, LCK_RS07685, LCK_RS06770

Subsystem: Arginine and proline metabolism